# De Novo Triacylglycerol Biosynthesis TG(15:0/18:3(9Z,12Z,15Z)/20:3(8Z,11Z,14Z)) (SMP0032640, PW033540)

Organism: Homo sapiens
Category: Metabolic

## Summary
A triglyceride (TG, triacylglycerol, TAG, or triacylglyceride) is an ester derived from glycerol and three fatty acids. Triglycerides are the main constituents of body fat in humans and other animals, as well as vegetable fat. They are also present in the blood to enable the bidirectional transference of adipose fat and blood glucose from the liver, and are a major component of human skin oils. (Wikipedia) De novo biosynthesis of triglycerides is also known as the phosphatidic acid pathway, and it is mainly associated with the liver and adipose tissue. All membrane-localized enzymes are coloured dark green in the image. First, dihydroxyacetone phosphate (or glycerone phosphate) from glycolysis is used by the cytosolic enzyme glycerol-3-phosphate dehydrogenase [NAD(+)] to synthesize sn-glycerol 3-phosphate. Second, the mitochondrial outer membrane enzyme glycerol-3-phosphate acyltransferase esterifies an acyl-group to the sn-1 position of sn-glycerol 3-phosphate to form 1-acyl-sn-glycerol 3-phosphate (lysophosphatidic acid or LPA). The next three steps are localized to the endoplasmic reticulum membrane. The enzyme 1-acyl-sn-glycerol-3-phosphate acyltransferase converts LPA into phosphatidic acid (1,2-diacyl-sn-glycerol 3-phosphate) by esterifying an acyl-group to the sn-2 position of the glycerol backbone. Next, magnesium-dependent phosphatidate phosphatase catalyzes the conversion of phosphatidic acid into diacylglycerol. Last, the enzyme diacylglycerol O-acyltransferase synthesizes triacylglycerol from diacylglycerol and a fatty acyl-CoA.

## Proteins
Glycerol-3-phosphate acyltransferase 1, mitochondrial (GPAM, Q9HCL2); Glycerol-3-phosphate dehydrogenase [NAD(+)], cytoplasmic (GPD1, P21695); 1-acyl-sn-glycerol-3-phosphate acyltransferase alpha (AGPAT1, Q99943); Diacylglycerol O-acyltransferase 1 (DGAT1, O75907); Phosphatidate phosphatase LPIN1 (LPIN1, Q14693)

## Metabolites
Coenzyme A; DG(15:0/18:3(9Z,12Z,15Z)/0:0); Dihomo-gamma-Linolenoyl-CoA; Dihydroxyacetone phosphate; Glycerol 3-phosphate; Hydrogen Ion; LPA(15:0/0:0); NAD; NADH; PA(15:0/18:3(9Z,12Z,15Z)); Pentadecanoyl-CoA; Phosphate; TG(15:0/18:3(9Z,12Z,15Z)/20:3(8Z,11Z,14Z)); Water; alpha-Linolenoyl-CoA

## Reactions
1. NADH + Dihydroxyacetone phosphate + Hydrogen Ion => NAD + Glycerol 3-phosphate; catalyst: Glycerol-3-phosphate dehydrogenase [NAD(+)], cytoplasmic (GPD1)
2. Pentadecanoyl-CoA + Glycerol 3-phosphate => Coenzyme A + LPA(15:0/0:0); catalyst: Glycerol-3-phosphate acyltransferase 1, mitochondrial (GPAM)
3. alpha-Linolenoyl-CoA + LPA(15:0/0:0) => Coenzyme A + PA(15:0/18:3(9Z,12Z,15Z)); catalyst: 1-acyl-sn-glycerol-3-phosphate acyltransferase alpha (AGPAT1)
4. Water + PA(15:0/18:3(9Z,12Z,15Z)) => DG(15:0/18:3(9Z,12Z,15Z)/0:0) + Phosphate; catalyst: Phosphatidate phosphatase LPIN1 (LPIN1)
5. Dihomo-gamma-Linolenoyl-CoA + DG(15:0/18:3(9Z,12Z,15Z)/0:0) => Coenzyme A + TG(15:0/18:3(9Z,12Z,15Z)/20:3(8Z,11Z,14Z)); catalyst: Diacylglycerol O-acyltransferase 1 (DGAT1)

## Linked pathways
Glycolysis via Dihydroxyacetone phosphate

## References
PMID 18238778, PMID 21873652, PMID 16214399, PMID 8944226, PMID 24549054, PMID 7772607, PMID 14702039, PMID 17974005